SRR9220806.asm1 (Gibbons-Lab/2021_microbiome_course_data): Inositol phosphate metabolism
Organism: an organism or community that the file does not name
3 reactions and 2 genes.
The model file names no subsystems; reactions are grouped by the subsystem or pathway that their identifiers have in BiGG, VMH, KEGG or MetaCyc, so a group may be only a fragment of its pathway.

- D-Glucose 6-phosphate -> 1D-myo-Inositol 1-phosphate in the cytosol. Myo Inositol 1 phosphate synthase (EC 5.5.1.4), encoded by k141_14_144.
- D-Glucose 6-phosphate <-> 1D-myo-Inositol 3-phosphate in the cytosol. 1D-myo-inositol-3-phosphate lyase (isomerizing) (EC 5.5.1.4), encoded by k141_14_144.
- H2O + 1D-myo-Inositol 3-phosphate -> Myo-Inositol + Phosphate in the cytosol. 1D-myo-Inositol 3-phosphate phosphohydrolase (EC 3.1.3.25), encoded by k141_18_510.